C_scindens_ATCC35704 (cumbof/muODE): 3-hydroxypropanoate cycle
Organism: an organism or community that the file does not name
6 reactions and 4 genes.

1. 3-oxopropanoate:NADP+ oxidoreductase (CoA-malonylating), EC 1.2.1.18
   NADP + CoA + 3-Oxopropanoate <-> H+ + NADPH + Malonyl-CoA  (cytosol)
   Genes: CP036170_1_2215
   KEGG R00740; MetaNetX MNXR106663

2. Propanoyl-CoA:carbon-dioxide ligase (ADP-forming), EC 6.4.1.3
   ATP + H2CO3 + Propionyl-CoA -> Phosphate + H+ + ADP + D-methylmalonyl-CoA  (cytosol)
   Genes: CP036170_1_3153
   KEGG R01859; MetaNetX MNXR103100

3. Acetyl-CoA carbon-dioxide ligase, EC 2.1.3.15
   Acetyl-CoA + carboxybiotin -> Malonyl-CoA + BIOT  (cytosol)
   Genes: CP036170_1_584

4. butanoyl-CoA:carbon-dioxide ligase (ADP-forming), EC 6.4.1.3
   4 H+ + ATP + H2CO3 + Butyryl-CoA -> Phosphate + ADP + Ethylmalonyl-CoA  (cytosol)
   Genes: CP036170_1_3153
   KEGG R08924; MetaNetX MNXR112415

5. biotin-carboxyl-carrier-protein:carbon-dioxide ligase (ADP-forming), EC 6.3.4.14
   ATP + H2CO3 + Holo-[carboxylase] -> Phosphate + H+ + ADP + Carboxybiotin-carboxyl-carrier protein  (cytosol)
   Genes: CP036170_1_585
   KEGG R04385; MetaNetX MNXR96330

6. Acetyl-CoA:carbon-dioxide ligase (ADP-forming), EC 2.1.3.15
   Acetyl-CoA + Carboxybiotin-carboxyl-carrier protein -> Malonyl-CoA + Holo-[carboxylase]  (cytosol)
   Genes: CP036170_1_584
   KEGG R04386; MetaNetX MNXR95220